One subsystem of Gut microbiome atlas model msp_0211, a genome-scale metabolic model of Mediterranea massiliensis (metagenomic species pangenome msp_0211): 3 reactions.
The model file names no subsystems; reactions are grouped by the subsystem or pathway that their identifiers have in BiGG, VMH, KEGG or MetaCyc, so a group may be only a fragment of its pathway.

1. ATP:sulfate adenylyltransferase, EC 2.7.7.4
   ATP + Selenate ⇌ PPi + Adenylylselenate  (cytosol)

2. Selenocystathionine L-homocysteine-lyase (deaminating), EC 4.4.1.8
   H2O + Selenocystathionine → NH3 + Pyruvate + Selenohomocysteine  (cytosol)

3. Hydrogen selenide:NADP+ oxidoreductase, EC 1.8.1.-
   3 NADPH + 3 H+ + Selenite → 3 H2O + 3 NADP + Selenide  (cytosol)

Subsystem: Selenocompound metabolism